Thiamine metabolism in Listeria monocytogenes serotype 4b str. 81-0558
Subsystem of 1196159.3 (emmamglass/PATHGENN), a genome-scale metabolic model of Listeria monocytogenes serotype 4b str. 81-0558. It holds 10 reactions and 12 genes.
The model file names no subsystems; reactions are grouped by the subsystem or pathway that their identifiers have in BiGG, VMH, KEGG or MetaCyc, so a group may be only a fragment of its pathway.
Gene identifiers with a prefix, such as lmf:LMOf2365_0333, appear to be sequence matches in KEGG and can belong to other species.

1. Thiamin Hydrolase, EC 3.5.99.2
   Toxopyrimidine + 4-Methyl-5--2-hydroxyethyl-thiazole → Thiamin + H2O  (cytosol)
   Genes: lmf:LMOf2365_0333

2. Thiamine Pyrophosphokinase, EC 2.7.6.2
   ATP + Thiamin ⇌ AMP + TPP + H+  (cytosol)
   Genes: lmf:LMOf2365_1845

3. Thiamin Diphosphate Phosphohydrolase, EC 3.6.1.15
   TPP + H2O ⇌ Phosphate + H+ + Thiamine phosphate  (cytosol)
   Genes: lmf:LMOf2365_1349 or lmf:LMOf2365_1847 or ach:Achl_0061 or psuu:Psuf_007680

4. Tmp-Ppase, EC 2.5.1.3
   4-Methyl-5--2-phosphoethyl-thiazole + 4-Amino-2-methyl-5-diphosphomethylpyrimidine + H+ ⇌ Thiamine phosphate + PPi  (cytosol)
   Genes: lmf:LMOf2365_0336

5. Rxnqt-4191.D, EC 3.1.3.-, 3.1.3.100, 3.1.3.2
   H2O + Thiamine phosphate → Phosphate + H+ + Thiamin  (cytosol)
   Genes: lmf:LMOf2365_1349 or llm:llmg_1854 or lmf:LMOf2365_1847 or ach:Achl_0061 or psuu:Psuf_007680

6. ATP:thiamine phosphotransferase, EC 2.7.1.89
   ADP + Thiamine phosphate → ATP + Thiamin  (cytosol)
   Genes: psky:A6B44_06485

7. Hydroxyethylthiazole Kinase, EC 2.7.1.50
   ATP + 4-Methyl-5--2-hydroxyethyl-thiazole ⇌ ADP + H+ + 4-Methyl-5--2-phosphoethyl-thiazole  (cytosol)
   Genes: lmc:Lm4b_00335

8. 1-Deoxy-D-Xylulose-5-Phosphate Synthase, EC 2.2.1.7
   Pyruvate + H+ + Glyceraldehyde3-phosphate → CO2 + 1-deoxy-D-xylulose5-phosphate  (cytosol)
   Genes: lmf:LMOf2365_1382

9. Hydroxymethylpyrimidine Kinase (Phosphorylating), EC 2.7.1.49
   ATP + Toxopyrimidine ⇌ ADP + H+ + 4-Amino-5-phosphomethyl-2-methylpyrimidine  (cytosol)
   Genes: lmf:LMOf2365_0335

10. Hydroxymethylpyrimidine Phosphokinase, EC 2.7.4.7
   4-Amino-5-phosphomethyl-2-methylpyrimidine + ATP ⇌ ADP + 4-Amino-2-methyl-5-diphosphomethylpyrimidine  (cytosol)
   Genes: lmf:LMOf2365_0335